Thiamine metabolism in Lactobacillus plantarum subsp plantarum ATCC 14917
Subsystem of AGORA2 Lactobacillus plantarum subsp plantarum ATCC 14917, a genome-scale metabolic model of Lactobacillus plantarum subsp plantarum ATCC 14917, version 2.01. It holds 8 reactions and 9 genes.
Reactions are grouped by the subsystem they have in other AGORA2 strains.

1. hydroxyethylthiazole kinase, EC 2.7.1.50
   4-Methyl-5-(2-hydroxyethyl)-thiazole + ATP => 4-Methyl-5-(2-phosphoethyl)-thiazole + ADP + proton  (cytoplasm)
   Genes: 525338.3.peg.65
   MetaNetX MNXR2946

2. thiamine-phosphate diphosphorylase, EC 2.5.1.3
   2-Methyl-4-amino-5-hydroxymethylpyrimidine diphosphate + 4-Methyl-5-(2-phosphoethyl)-thiazole + proton => Diphosphate + Thiamin monophosphate  (cytoplasm)
   Genes: 525338.3.peg.67
   MetaNetX MNXR55960

3. Thiamine-phosphate diphosphorylase
   2-Methyl-4-amino-5-hydroxymethylpyrimidine diphosphate + 4-Methyl-5-[2-(phosphonooxy)ethyl]-1,3-thiazole-2-carboxylate + 2 proton <=> Carbon dioxide + Diphosphate + Thiamin monophosphate  (cytoplasm)
   Genes: 525338.3.67_5.peg

4. hydroxymethylpyrimidine kinase (ATP), EC 2.7.1.49
   4-Amino-5-hydroxymethyl-2-methylpyrimidine + ATP => 4-Amino-2-methyl-5-phosphomethylpyrimidine + ADP + proton  (cytoplasm)
   Genes: 525338.3.peg.66
   MetaNetX MNXR2985

5. phosphomethylpyrimidine kinase, EC 2.7.4.7
   4-Amino-2-methyl-5-phosphomethylpyrimidine + ATP => 2-Methyl-4-amino-5-hydroxymethylpyrimidine diphosphate + ADP  (cytoplasm)
   Genes: 525338.3.66_18.peg
   MetaNetX MNXR69768

6. tRNA uracil 4-sulfurtransferase
   Adenylyl-[ThiS protein] + S-sulfanylcysteine-[IscS protein] + Nicotinamide adenine dinucleotide phosphate - reduced <=> AMP + HS-[IscS protein] + Nicotinamide adenine dinucleotide phosphate + Thiocarboxy-[ThiS protein]  (cytoplasm)
   Genes: 525338.3.1792_21.peg

7. thiazole phosphate synthesis
   ATP + L-cysteine + 1-deoxy-D-xylulose 5-phosphate + L-tyrosine => 4-Hydroxy-benzyl alcohol + 4-Methyl-5-(2-phosphoethyl)-thiazole + L-alanine + AMP + Carbon dioxide + Water + proton + Diphosphate  (cytoplasm)
   Genes: 525338.3.peg.1849 and 525338.3.peg.2179
   MetaNetX MNXR69971

8. Thiamin Pyrophosphokinase (Ec 2.7.6.2)
   ATP + Thiamin => AMP + proton + Thiamine diphosphate  (cytoplasm)
   Genes: 525338.3.peg.2422
   KEGG R00619; MetaNetX MNXR104886

Genes: 525338.3.peg.65, 525338.3.peg.66, 525338.3.66_18.peg, 525338.3.1792_21.peg, 525338.3.peg.1849, 525338.3.peg.2179, 525338.3.peg.2422, 525338.3.peg.67, 525338.3.67_5.peg